One subsystem of akk_GCF_026072915.1 (Zhangjyfree/fast-mic-manuscript), a genome-scale metabolic model of an organism or community that the file does not name: 8 reactions and 1 gene.

- H2O + Acetamide → NH3 + Acetate in the cytosol. Acetamide amidohydrolase (EC 3.5.1.4), encoded by NZ_AP025943_1_2072.
- H2O + H+ + 2-Phenylacetamide → NH3 + PACT in the cytosol. 2-phenylacetamide amidohydrolase (EC 3.5.1.4), encoded by NZ_AP025943_1_2072.
- H2O + Indole-3-acetamide → NH3 + Indoleacetate in the cytosol. Indole-3-acetamide amidohydrolase (EC 3.5.1.4), encoded by NZ_AP025943_1_2072.
- H2O + 4-Guanidinobutanamide → NH3 + 4-Guanidinobutanoate in the cytosol. 4-Guanidinobutanamide amidohydrolase (EC 3.5.1.4), encoded by NZ_AP025943_1_2072.
- H2O + Acrylamide → NH3 + Acrylate in the cytosol. AMID5 (EC 3.5.1.4), encoded by NZ_AP025943_1_2072.
- H2O + Benzamide → NH3 + Benzoate in the cytosol. Acylamide aminohydrolase (EC 3.5.1.4), encoded by NZ_AP025943_1_2072.
- H2O + Monocarboxylic acid amide → NH3 + Carboxylic acid in the cytosol. Monocarboxylic acid amide amidohydrolase (EC 3.5.1.4), encoded by NZ_AP025943_1_2072.
- H2O + Nicotinamide → NH3 + Niacin in the cytosol. Nicotinamidase (EC 3.5.1.4), encoded by NZ_AP025943_1_2072.

Subsystem: indole-3-acetate biosynthesis IV (bacteria)